L-ornithine degradation II (Stickland reaction) in an organism or community that the file does not name
Subsystem of akk_GCF_018847015.1 (Zhangjyfree/fast-mic-manuscript), a genome-scale metabolic model of an organism or community that the file does not name. It holds 6 reactions and 5 genes.

reaction | equation | compartment | EC | gene rule | PMID
rxn00417_c0: glutamine racemase | L-Glutamine <=> D-Glutamine | cytosol | 5.1.1.10, 5.1.1.1 | NZ_CP072018_1_2009 or NZ_CP072018_1_2187 or NZ_CP072018_1_2347 or NZ_CP072018_1_2443 | -
rxn00425_c0: serine racemase | L-Serine <=> D-Serine | cytosol | 5.1.1.10, 5.1.1.1 | NZ_CP072018_1_2009 or NZ_CP072018_1_2187 or NZ_CP072018_1_2347 or NZ_CP072018_1_2443 | -
rxn00472_c0: ornithine racemase | Ornithine <=> D-Ornithine | cytosol | 5.1.1.10, 5.1.1.1 | NZ_CP072018_1_2009 or NZ_CP072018_1_2187 or NZ_CP072018_1_2347 or NZ_CP072018_1_2443 | -
rxn00652_c0: 2-Amino-3-mercaptopropionic acid racemase | L-Cysteine <=> D-Cysteine | cytosol | 5.1.1.10, 5.1.1.1 | NZ_CP072018_1_2009 or NZ_CP072018_1_2187 or NZ_CP072018_1_2347 or NZ_CP072018_1_2443 | -
rxn01019_c0: Carbamoyl-phosphate:L-ornithine carbamoyltransferase | Carbamoylphosphate + Ornithine => Phosphate + H+ + Citrulline | cytosol | 2.1.3.3 | NZ_CP072018_1_2526 | -
rxn05955_c0: amino-acid racemase | L-Amino acid <=> D-Amino acid | cytosol | 5.1.1.10, 5.1.1.1 | NZ_CP072018_1_2009 or NZ_CP072018_1_2187 or NZ_CP072018_1_2347 or NZ_CP072018_1_2443 | -

Genes: NZ_CP072018_1_2009, NZ_CP072018_1_2187, NZ_CP072018_1_2347, NZ_CP072018_1_2443, NZ_CP072018_1_2526